One subsystem of Generated by homology with MetaCyc database (JunGeng/Microbiota-D3), a genome-scale metabolic model of Acidaminococcus fermentans DSM 20731: 6 reactions and 6 genes.

1. fumarase;fumarate hydratase;fumarase C;fumarase A;fumarase B, EC 4.2.1.2
   (S)-malate <-> fumarate + H2O  (system)
   Genes: fumC [WP_012939376.1]

2. citrate hydro-lyase;citrate dehydratase;citrate hydro-lyase (cis-aconitate-forming);aconitase;aconitate hydratase;Cytoplasmic aconitate hydratase
   citrate <-> cis-aconitate + H2O  (system)
   Genes: ACFER_RS10090 [WP_012939302.1]

3. D-threo-isocitrate hydro-lyase (cis-aconitate-forming);aconitate hydratase;aconitase
   cis-aconitate + H2O <-> D-threo-isocitrate  (system)
   Genes: ACFER_RS10090 [WP_012939302.1]

4. isocitrate dehydrogenase;NADP-dependent isocitrate dehydrogenase;NADP+-dependent isocitrate dehydrogenase, EC 1.1.1.42
   NADP+ + D-threo-isocitrate <-> 2-oxoglutarate + CO2 + NADPH  (system)
   Genes: ACFER_RS03170 [WP_012937991.1]

5. glutamate dehydrogenase 1 (NADP-dependent);glutamate dehydrogenase 2 (NADP-dependent);glutamate dehydrogenase (NADP-dependent);L-glutamate:NADP+ oxidoreductase (deaminating), EC 1.4.1.4
   L-glutamate + NADP+ + H2O <-> 2-oxoglutarate + ammonium + NADPH + H+  (system)
   Genes: ACFER_RS10530 [WP_012939380.1]

6. aspartate aminotransferase;aspartate transaminase, EC 2.6.1.1
   2-oxoglutarate + L-aspartate <-> L-glutamate + oxaloacetate  (system)
   Genes: ACFER_RS00915 [WP_012937571.1] or ACFER_RS03750 [WP_012938097.1]

Subsystem: partial TCA cycle (obligate autotrophs)